One subsystem of 2702.331 (emmamglass/Gardnerella_Pangenome), a genome-scale metabolic model of Gardnerella vaginalis: 3 reactions and 3 genes.
The model file names no subsystems; reactions are grouped by the subsystem or pathway that their identifiers have in BiGG, VMH, KEGG or MetaCyc, so a group may be only a fragment of its pathway.
Gene identifiers with a prefix, such as cthm:CFE_0172, appear to be sequence matches in KEGG and can belong to other species.

- CO2 + 3 H+ + Reducedferredoxin <-> CO + H2O + Oxidizedferredoxin in the cytosol. carbon-monoxide,water:ferredoxin oxidoreductase (EC 1.2.7.4), encoded by cthm:CFE_0172.
- Glycerone-phosphate + Glyceraldehyde3-phosphate <-> D-fructose-1,6-bisphosphate in the cytosol. Fructose-Bisphosphate Aldolase, Putative (EC 4.1.2.13), encoded by gvg:HMPREF0421_20056.
- D-arabino-6-Phospho-hex-3-ulose <-> D-fructose-6-phosphate in the cytosol. D-Arabino-Hex-3-Ulose-6-Phosphate Isomerase (EC 5.3.1.27), encoded by gvg:HMPREF0421_21239.

Genes: cthm:CFE_0172, gvg:HMPREF0421_20056, gvg:HMPREF0421_21239

Subsystem: Methane metabolism